One subsystem of MEintmetabat1719Balanced (celawson87/reverseEcology), a genome-scale metabolic model of an organism or community that the file does not name: 3 reactions and 2 genes.

1. 6,7-Dimethyl-8-(1-D-ribityl)lumazine:6,7-dimethyl-8-(1-D-ribityl), EC 2.5.1.9
   2 6-7-Dimethyl-8--1-D-ribityllumazine -> 4--1-D-Ribitylamino-5-aminouracil + Riboflavin  (cytoplasm)
   Genes: kb|g.236100.CDS.1301

2. ATP:riboflavin 5'-phosphotransferase, EC 2.7.1.26
   ATP + Riboflavin <-> ADP + FMN  (cytoplasm)
   Genes: kb|g.236100.CDS.1298 and kb|g.236100.CDS.1298

3. ATP:FMN adenylyltransferase, EC 2.7.7.2
   ATP + FMN -> PPi + FAD  (cytoplasm)
   Genes: kb|g.236100.CDS.1298 and kb|g.236100.CDS.1298

Genes: kb|g.236100.CDS.1301, kb|g.236100.CDS.1298

Subsystem: riboflavin to FAD|Riboflavin, FMN and FAD metabolism